Path2Models BMID000000141791: C5-Branched dibasic acid metabolism
Organism: Burkholderia ambifaria (strain ATCC BAA-244 / AMMD)
5 reactions and 13 genes.
The model assigns no subsystems; reactions are grouped by the KEGG pathway of their KEGG reaction, so a group may be only a fragment of its pathway. Arrows are two-way because the pipeline did not curate directions.

- H2O + citraconate(2-) <-> D-erythro-3-methylmalate(2-) in the intracellular. R03898 (EC 4.2.1.35), encoded by Bamb_3340 or Bamb_3342.
- NADH(2-) + CO(2) + 2-oxobutanoate <-> D-erythro-3-methylmalate(2-) + NAD(+) in the intracellular. (2R,3S)-3-methylmalate:NAD+ oxidoreductase (EC 1.1.1.85, 1.1.1.n5), encoded by Bamb_3343.
- H2O + citraconate(2-) <-> D-citramalate(2-) in the intracellular. (R)-2-Methylmalate hydro-lyase (EC 4.2.1.35), encoded by Bamb_3340 or Bamb_3342.
- H(+) + 2 pyruvate <-> CO(2) + 2-acetyllactate in the intracellular. pyruvate:pyruvate acetaldehydetransferase (decarboxylating) (EC 2.2.1.6, 4.1.3.18), encoded by Bamb_0128 or Bamb_2302 or Bamb_2303 or Bamb_5509 or MetaCyc_GH48_5587_MONOMER or MetaCyc_GH48_130_MONOMER or MetaCyc_GH48_2366_MONOMER or MetaCyc_GH48_2367_MONOMER.
- CoA + itaconate(2-) + ATP <-> itaconyl-CoA(5-) + ADP + phosphate in the intracellular. Itaconate:CoA ligase (ADP-forming) (EC 6.2.1.5), encoded by Bamb_2695 or Bamb_2696.